model_updatedBiggDatabase (BioSystemsUM/bit-analysis): Exchange and demand reactions
Organism: an organism or community that the file does not name
270 reactions.

Boundary reactions, extracellular space, both ways: mg2 e Magnesium; mn2 e Manganese; phe L e L-Phenylalanine; sel e Selenate; zn2 e Zinc; so4 e Sulfate; cl e Chloride; slnt e Selenite; glcn__D_e_D Gluconate C6H11O7; pi e Phosphate; cobalt2 e Co2+; mobd e Molybdate; tungs e Tungstate; nh4 e Ammonium; meoh e Methanol; cu2 e Copper; h e H+; ca2 e Calcium; glc D e D-Glucose; na1 e Sodium; k e Potassium; 4abz e 4-Aminobenzoate; lipoate e Lipoate.

Boundary reactions, extracellular space, closed by default: gam e D-Glucosamine; hxan e Hypoxanthine; met L e L-Methionine; cys L e L-Cysteine; man e D-Mannose; dopa e Dopamine; gly e Glycine; spmd e Spermidine; ade e Adenine; nac e Nicotinate; adn e Adenosine; ins e Inosine; acnam e N-Acetylneuraminate; thm e Thiamin; ascb L e L-Ascorbate; pydxn e Pyridoxine; orot_e_Orotate C5H3N2O4; arg L e L-Arginine; ala L e L-Alanine; ptrc e Putrescine; pydx e Pyridoxal; uri e Uridine; etha e Ethanolamine; gal e D-Galactose; glyc e Glycerol; pydam e Pyridoxamine.

Boundary reactions, extracellular space, leaves the system: tartr D e D-tartrate; 2ameph e 2-Aminoethylphosphonate; aso3 e Arsenite; tcb e Tricarballylate; feroxGfe e Ferrioxamine-G-fe; mso3 e Methanesulfonate; csn e Cytosine; glcn e D-Gluconate; 4abut e 4-Aminobutanoate; 23dappa e 2,3-diaminopropionate; dgsn e Deoxyguanosine; fe3dcit e Fe(III)dicitrate; dad 2 e Deoxyadenosine; 12ppd S e (S)-Propane-1,2-diol; agm e Agmatine; progly e L-Prolinylglycine; ura e Uracil; 2ddglcn e 2-Dehydro-3-deoxy-D-gluconate; sulfac e Sulfoacetate; metsox R L e L-methionine-R-sulfoxide; glyald e D-Glyceraldehyde; colipaOAmin_e_Membrane LPS mixture min; ethso3 e Ethanesulfonate; salchs4fe e Salmochelin-S4-Fe-III; salchs2 e Salmochelin-S2; glyc R e (R)-Glycerate; crn e L-Carnitine; bz e Benzoate; 34dhpac e 3,4-Dihydroxyphenylacetaldehyde; g3pg e Glycerophosphoglycerol; tma e Trimethylamine; feroxB e Ferrioxamine-B; rbt e Ribitol; cu e Cu+; LalaDgluMdap e L-alanine-D-glutamate-meso-2,6-diaminoheptanedioate; 23dhb e 2,3-Dihydroxybenzoate; diact_e_Diacetyl C4H6O2; duri e Deoxyuridine; cit e Citrate; xtsn e Xanthosine; quin e Quinate; tyr L e L-Tyrosine; galt e Galactitol; pacald e Phenylacetaldehyde; so3 e Sulfite; glcr e D-Glucarate; pro L e L-Proline; salchsx e Salmochelin-SX; 4hthr e 4-Hydroxy-L-threonine; tet e Tetrathionate; acon C e Cis-Aconitate; mal L e L-Malate; abt D e D-Arabitol; acser e O-Acetyl-L-serine; succ e Succinate; idon L e L-Idonate; gln L e L-Glutamine; dha e Dihydroxyacetone; galctn L e L-Galactonate; btn e Biotin; cpgn e Coprogen; sbt D e D-Sorbitol; cbi e Cobinamide; fru e D-Fructose; cytd e Cytidine; cbl1 e Cob(I)alamin; enter e Enterochelin; val L e L-Valine; 15dap e 1,5-Diaminopentane; acac e Acetoacetate; ppt e Phosphonate; doxrbcn e Doxorubicin; colipa20Oag e O-antigen-x20-core-oligosaccharide-lipid-A; glu L e L-Glutamate; frmd e Formamide; tton e Trithionate; arbtn fe3 e Aerobactin; fe3hox e Fe(III)hydroxamate; xylu L e L-Xylulose; LalaLglu e L-alanine-L-glutamate; hom L e L-Homoserine; psclys e Psicoselysine; feroxEfe e Ferrioxamine-E-fe; cd2 e Cadmium; xan e Xanthine; ac e Acetate; all D e D-Allose; pppn e Phenylpropanoate; lac D e D-Lactate; cellb e Cellobiose; maltttr e Maltotetraose; dcyt e Deoxycytidine; orn e Ornithine; pser L e O-Phospho-L-serine; feroxG e Ferrioxamine-G; inost e Myo-Inositol; bzal e Benzaldehyde; lys L e L-Lysine; malthx e Maltohexaose; alaala e D-Alanyl-D-alanine; tre e Trehalose; rib D e D-Ribose; ser L e L-Serine; acgal e N-Acetyl-D-galactosamine; mal D e D-Malate; novbcn e Novobiocin; udpglcur e UDP-D-glucuronate; rmn e L-Rhamnose; 5dglcn e 5-Dehydro-D-gluconate; trp L e L-Tryptophan; gcald e Glycolaldehyde; tym e Tyramine; icit e Isocitrate; cys D e D-Cysteine; lac L e L-Lactate; h2 e Hydrogen; frulys e Fructoselysine; ppi e Diphosphate; peamn e Phenethylamine; leu L e L-Leucine; fol e Folate; pyr e Pyruvate; g3pi e Sn-Glycero-3-phospho-1-inositol; g3ps e Glycerophosphoserine; pep e Phosphoenolpyruvate; 3hpp e 3-Hydroxypropanoate; fum e Fumarate; airs e Aminoimidazole-riboside; fruur e D-Fructuronate; feroxE e Ferrioxamine-E; asp L e L-Aspartate; rfamp e Rifampin; 3hpppn e 3-(3-hydroxy-phenyl)propionate; 13ppd e 1,3-Propanediol; btd_RR_e_ R R 2 3 Butanediol C4H10O2; colipaOA_e_Membrane LPS mixture; xyl D e D-Xylose; crn D e D-Carnitine; butso3 e Butanesulfonate; acald e Acetaldehyde; gsn e Guanosine; arab L e L-Arabinose; acmum e N-Acetylmuramate; adocbl e Adenosylcobalamin; salchs4 e Salmochelin-S4; fe e Iron; ala B e Beta-Alanine; mnl e D-Mannitol; tag D e D-Tagatose; 26dap M e Meso-2,6-Diaminoheptanedioate.

Boundary reactions, extracellular space, leaves the system: manglyc e 2(alpha-D-Mannosyl)-D-glycerate; g3pc e Sn-Glycero-3-phosphocholine; feenter e Fe-enterobactin; gbbtn e Gamma-butyrobetaine; no3 e Nitrate; ppal e Propanal; tartr L e L-tartrate; akg e 2-Oxoglutarate; asn L e L-Asparagine; indole e Indole; salchs2fe e Salmochelin-S2-Fe-III; 12ppd R e (R)-Propane-1,2-diol; udpg e UDPglucose; 3pg e 3-Phospho-D-glycerate; alltn e Allantoin; 5mtr e 5-Methylthio-D-ribose; acmana e N-Acetyl-D-mannosamine; LalaDgluMdapDala e L-alanine-D-glutamate-meso-2,6-diaminoheptanedioate-D-alanine; g3pe e Sn-Glycero-3-phosphoethanolamine; ile L e L-Isoleucine; feroxBfe e Ferrioxamine-B-fe; his L e L-Histidine; gua e Guanine; acgam e N-Acetyl-D-glucosamine; oaa e Oxaloacetate; mincyc e Minocycline; LalaDglu e L-alanine-D-glutamate; galur e D-Galacturonate; ser D e D-Serine; no2 e Nitrite; tyrp e Phosphotyrosine; uacgam e UDP-N-acetyl-D-glucosamine; din e Deoxyinosine; guln L e L-gulonate; eca4colipamin_e_Enterobacterial-common-antigen-x4-minimal core-oligosaccharide-lipid-A; thr L e L-Threonine; galctn D e D-Galactonate; fald e Formaldehyde; ala D e D-Alanine; etoh e Ethanol; met D e D-Methionine; maltpt e Maltopentaose; pnto R e (R)-Pantothenate; ttrcyc e Tetracycline; tsul e Thiosulfate; chtbs e N,N'-diacetylchitobiose; dxyl e 1-deoxy-D-xylulose; fecrm e Ferrichrome; cm e Chloramphenicol; udpgal e UDPgalactose; 4hoxpacd e 4-Hydroxyphenylacetaldehyde; 4hphac e 4-Hydroxyphenylacetate; 14glucan e 1,4-alpha-D-glucan; udpacgal e UDP-N-acetyl-D-galactosamine; remnant1 e Residual-atoms-of-reaction-DMBZIDSYN; for e Formate; ni2 e Nickel; ag e Silver; galct D e D-Galactarate; fuc L e L-Fucose; mmet e S-Methyl-L-methionine; skm e Shikimate; glcur e D-Glucuronate; lyx L e L-Lyxose.

Boundary reactions, cytosol, leaves the system: oxam c Oxamate; 5drib c 5'-deoxyribose; aacald c Aminoacetaldehyde; amob c S-Adenosyl-4-methylthio-2-oxobutanoate; 4crsol c P-Cresol; hmfurn c 4-hydroxy-5-methyl-3(2H)-furanone; mththf c (2R,4S)-2-methyl-2,3,3,4-tetrahydroxytetrahydrofuran.